Pathway: beta-Alanine metabolism - Shewanella baltica OS223
KEGG pathway sbp00410
Organism: Shewanella baltica OS223 (Prokaryotes > Bacteria > other Gammaproteobacteria > Shewanella)
Genes are placed on KEGG's reference pathway by orthology. The organism may not use every step.
Class: Metabolism > Metabolism of other amino acids

[Reactions]
* Propenoyl-CoA <=> 3-Hydroxypropionyl-CoA. 3-Hydroxypropionyl-CoA <=> Propenoyl-CoA + H2O (R03045, EC 4.2.1.17). Catalysed by 3-hydroxyacyl-CoA dehydrogenase / enoyl-CoA hydratase / 3-hydroxybutyryl-CoA epimerase: Sbal223_1598; 3-hydroxyacyl-CoA dehydrogenase / enoyl-CoA hydratase / 3-hydroxybutyryl-CoA epimerase / enoyl-CoA isomerase: Sbal223_0020.
* 3-Oxopropanoate => Acetyl-CoA. 3-Oxopropanoate + CoA + NAD+ <=> Acetyl-CoA + CO2 + NADH + H+ (R00705, EC 1.2.1.18, 1.2.1.27). Catalysed by malonate-semialdehyde dehydrogenase (acetylating) / methylmalonate-semialdehyde dehydrogenase: Sbal223_3204, Sbal223_2855.
* 3-Oxopropanoate => Acetyl-CoA. 3-Oxopropanoate + CoA + NADP+ <=> Acetyl-CoA + CO2 + NADPH + H+ (R00706, EC 1.2.1.18). Catalysed by malonate-semialdehyde dehydrogenase (acetylating) / methylmalonate-semialdehyde dehydrogenase: Sbal223_3204, Sbal223_2855.
* 3-Oxopropanoate <=> beta-Alanine. L-Alanine + 3-Oxopropanoate <=> Pyruvate + beta-Alanine (R00907, EC 2.6.1.18). Catalysed by beta-alanine--pyruvate transaminase: Sbal223_3203.
* beta-Alanine <=> 3-Oxopropanoate. beta-Alanine + 2-Oxoglutarate <=> 3-Oxopropanoate + L-Glutamate (R00908, EC 2.6.1.19). Catalysed by 4-aminobutyrate aminotransferase / (S)-3-amino-2-methylpropionate transaminase / 5-aminovalerate transaminase: Sbal223_3186.
* beta-Alanine => Pantothenate. ATP + (R)-Pantoate + beta-Alanine <=> AMP + Diphosphate + Pantothenate (R02473, EC 6.3.2.1). Catalysed by pantoate--beta-alanine ligase: Sbal223_0867.
